Metabolic pathways - Simplicispira suum (part 1 of 8)
KEGG pathway simp01100
Organism: Simplicispira suum (Prokaryotes > Bacteria > Betaproteobacteria > Simplicispira)
Projected from a reference pathway through KEGG orthologs, so not all of it need apply to this organism.
Class: Pathway map

## Fatty acid biosynthesis, elongation (module M00083, complete in this genome)
Step 1: Acetyl-[acyl-carrier protein] + Malonyl-[acyl-carrier protein] <=> Acetoacetyl-[acp]. Acetyl-[acyl-carrier protein] + Malonyl-[acyl-carrier protein] <=> Acetoacetyl-[acp] + CO2 + Acyl-carrier protein (R04355, EC 2.3.1.179, 2.3.1.41). Catalysed by 3-oxoacyl-[acyl-carrier-protein] synthase I: C6571_09900; 3-oxoacyl-[acyl-carrier-protein] synthase II: fabF (C6571_02980).
Step 2: Acetoacetyl-[acp] <=> (3R)-3-Hydroxybutanoyl-[acyl-carrier protein]. (3R)-3-Hydroxybutanoyl-[acyl-carrier protein] + NADP+ <=> Acetoacetyl-[acp] + NADPH + H+ (R04533, EC 1.1.1.100). Catalysed by 3-oxoacyl-[acyl-carrier protein] reductase: C6571_00870, C6571_02145, fabG (C6571_02990), C6571_10555.
Step 3: (3R)-3-Hydroxybutanoyl-[acyl-carrier protein] <=> But-2-enoyl-[acyl-carrier protein]. (3R)-3-Hydroxybutanoyl-[acyl-carrier protein] <=> But-2-enoyl-[acyl-carrier protein] + H2O (R04428, EC 4.2.1.59). Catalysed by 3-hydroxyacyl-[acyl-carrier protein] dehydratase / trans-2-decenoyl-[acyl-carrier protein] isomerase: C6571_09895; 3-hydroxyacyl-[acyl-carrier-protein] dehydratase: fabZ (C6571_01065).
Step 4: But-2-enoyl-[acyl-carrier protein] <=> Butyryl-[acp]. Butyryl-[acp] + NAD+ <=> But-2-enoyl-[acyl-carrier protein] + NADH + H+ (R04429, EC 1.3.1.9). Catalysed by enoyl-[acyl-carrier protein] reductase I: C6571_14310. Alternatively: Butyryl-[acp] + NADP+ <=> But-2-enoyl-[acyl-carrier protein] + NADPH + H+ (R04430, EC 1.3.1.10). Catalysed by enoyl-[acyl-carrier protein] reductase I: C6571_14310.
Step 5: Butyryl-[acp] + Malonyl-[acyl-carrier protein] <=> 3-Oxohexanoyl-[acp]. Butyryl-[acp] + Malonyl-[acyl-carrier protein] <=> 3-Oxohexanoyl-[acp] + CO2 + Acyl-carrier protein (R04952, EC 2.3.1.179, 2.3.1.41). Catalysed by 3-oxoacyl-[acyl-carrier-protein] synthase I: C6571_09900; 3-oxoacyl-[acyl-carrier-protein] synthase II: fabF.
Step 6: 3-Oxohexanoyl-[acp] <=> (3R)-3-Hydroxyhexanoyl-[acyl-carrier protein]. (3R)-3-Hydroxyhexanoyl-[acyl-carrier protein] + NADP+ <=> 3-Oxohexanoyl-[acp] + NADPH + H+ (R04953, EC 1.1.1.100). Catalysed by 3-oxoacyl-[acyl-carrier protein] reductase: C6571_00870, C6571_02145, fabG, C6571_10555.
Step 7: (3R)-3-Hydroxyhexanoyl-[acyl-carrier protein] <=> trans-Hex-2-enoyl-[acp]. (3R)-3-Hydroxyhexanoyl-[acyl-carrier protein] <=> trans-Hex-2-enoyl-[acp] + H2O (R04954, EC 4.2.1.59). Catalysed by 3-hydroxyacyl-[acyl-carrier protein] dehydratase / trans-2-decenoyl-[acyl-carrier protein] isomerase: C6571_09895; 3-hydroxyacyl-[acyl-carrier-protein] dehydratase: fabZ.
Step 8: trans-Hex-2-enoyl-[acp] <=> Hexanoyl-[acp]. Hexanoyl-[acp] + NAD+ <=> trans-Hex-2-enoyl-[acp] + NADH + H+ (R04955, EC 1.3.1.9). Catalysed by enoyl-[acyl-carrier protein] reductase I: C6571_14310. Alternatively: Hexanoyl-[acp] + NADP+ <=> trans-Hex-2-enoyl-[acp] + NADPH + H+ (R04956, EC 1.3.1.10). Catalysed by enoyl-[acyl-carrier protein] reductase I: C6571_14310.
Step 9: Hexanoyl-[acp] + Malonyl-[acyl-carrier protein] <=> 3-Oxooctanoyl-[acp]. Hexanoyl-[acp] + Malonyl-[acyl-carrier protein] <=> 3-Oxooctanoyl-[acp] + CO2 + Acyl-carrier protein (R04957, EC 2.3.1.179, 2.3.1.41). Catalysed by 3-oxoacyl-[acyl-carrier-protein] synthase I: C6571_09900; 3-oxoacyl-[acyl-carrier-protein] synthase II: fabF.
Step 10: 3-Oxooctanoyl-[acp] <=> (3R)-3-Hydroxyoctanoyl-[acyl-carrier protein]. (3R)-3-Hydroxyoctanoyl-[acyl-carrier protein] + NADP+ <=> 3-Oxooctanoyl-[acp] + NADPH + H+ (R04536, EC 1.1.1.100). Catalysed by 3-oxoacyl-[acyl-carrier protein] reductase: C6571_00870, C6571_02145, fabG, C6571_10555.
Step 11: (3R)-3-Hydroxyoctanoyl-[acyl-carrier protein] <=> trans-Oct-2-enoyl-[acp]. (3R)-3-Hydroxyoctanoyl-[acyl-carrier protein] <=> trans-Oct-2-enoyl-[acp] + H2O (R04537, EC 4.2.1.59). Catalysed by 3-hydroxyacyl-[acyl-carrier protein] dehydratase / trans-2-decenoyl-[acyl-carrier protein] isomerase: C6571_09895; 3-hydroxyacyl-[acyl-carrier-protein] dehydratase: fabZ.
Step 12: trans-Oct-2-enoyl-[acp] <=> Octanoyl-[acp]. Octanoyl-[acp] + NAD+ <=> trans-Oct-2-enoyl-[acp] + NADH + H+ (R04958, EC 1.3.1.9). Catalysed by enoyl-[acyl-carrier protein] reductase I: C6571_14310. Alternatively: Octanoyl-[acp] + NADP+ <=> trans-Oct-2-enoyl-[acp] + NADPH + H+ (R04959, EC 1.3.1.10). Catalysed by enoyl-[acyl-carrier protein] reductase I: C6571_14310.
Step 13: Octanoyl-[acp] + Malonyl-[acyl-carrier protein] <=> 3-Oxodecanoyl-[acp]. Octanoyl-[acp] + Malonyl-[acyl-carrier protein] <=> 3-Oxodecanoyl-[acp] + CO2 + Acyl-carrier protein (R04960, EC 2.3.1.179, 2.3.1.41). Catalysed by 3-oxoacyl-[acyl-carrier-protein] synthase I: C6571_09900; 3-oxoacyl-[acyl-carrier-protein] synthase II: fabF.
Step 14: 3-Oxodecanoyl-[acp] <=> (3R)-3-Hydroxydecanoyl-[acyl-carrier protein]. (3R)-3-Hydroxydecanoyl-[acyl-carrier protein] + NADP+ <=> 3-Oxodecanoyl-[acp] + NADPH (R04534, EC 1.1.1.100). Catalysed by 3-oxoacyl-[acyl-carrier protein] reductase: C6571_00870, C6571_02145, fabG, C6571_10555.
Step 15: (3R)-3-Hydroxydecanoyl-[acyl-carrier protein] <=> trans-Dec-2-enoyl-[acp]. (3R)-3-Hydroxydecanoyl-[acyl-carrier protein] <=> trans-Dec-2-enoyl-[acp] + H2O (R04535, EC 4.2.1.59). Catalysed by 3-hydroxyacyl-[acyl-carrier protein] dehydratase / trans-2-decenoyl-[acyl-carrier protein] isomerase: C6571_09895; 3-hydroxyacyl-[acyl-carrier-protein] dehydratase: fabZ.
Step 16: trans-Dec-2-enoyl-[acp] <=> Decanoyl-[acp]. Decanoyl-[acp] + NAD+ <=> trans-Dec-2-enoyl-[acp] + NADH + H+ (R04961, EC 1.3.1.9). Catalysed by enoyl-[acyl-carrier protein] reductase I: C6571_14310. Alternatively: Decanoyl-[acp] + NADP+ <=> trans-Dec-2-enoyl-[acp] + NADPH + H+ (R04962, EC 1.3.1.10). Catalysed by enoyl-[acyl-carrier protein] reductase I: C6571_14310.
Step 17: Decanoyl-[acp] + Malonyl-[acyl-carrier protein] <=> 3-Oxododecanoyl-[acp]. Decanoyl-[acp] + Malonyl-[acyl-carrier protein] <=> 3-Oxododecanoyl-[acp] + CO2 + Acyl-carrier protein (R04963, EC 2.3.1.179, 2.3.1.41). Catalysed by 3-oxoacyl-[acyl-carrier-protein] synthase I: C6571_09900; 3-oxoacyl-[acyl-carrier-protein] synthase II: fabF.
Step 18: 3-Oxododecanoyl-[acp] <=> (3R)-3-Hydroxydodecanoyl-[acyl-carrier protein]. (3R)-3-Hydroxydodecanoyl-[acyl-carrier protein] + NADP+ <=> 3-Oxododecanoyl-[acp] + NADPH + H+ (R04964, EC 1.1.1.100). Catalysed by 3-oxoacyl-[acyl-carrier protein] reductase: C6571_00870, C6571_02145, fabG, C6571_10555.
Step 19: (3R)-3-Hydroxydodecanoyl-[acyl-carrier protein] <=> trans-Dodec-2-enoyl-[acp]. (3R)-3-Hydroxydodecanoyl-[acyl-carrier protein] <=> trans-Dodec-2-enoyl-[acp] + H2O (R04965, EC 4.2.1.59). Catalysed by 3-hydroxyacyl-[acyl-carrier protein] dehydratase / trans-2-decenoyl-[acyl-carrier protein] isomerase: C6571_09895; 3-hydroxyacyl-[acyl-carrier-protein] dehydratase: fabZ.
Step 20: trans-Dodec-2-enoyl-[acp] <=> Dodecanoyl-[acyl-carrier protein]. Dodecanoyl-[acyl-carrier protein] + NAD+ <=> trans-Dodec-2-enoyl-[acp] + NADH + H+ (R04724, EC 1.3.1.9). Catalysed by enoyl-[acyl-carrier protein] reductase I: C6571_14310. Alternatively: Dodecanoyl-[acyl-carrier protein] + NADP+ <=> trans-Dodec-2-enoyl-[acp] + NADPH + H+ (R04725, EC 1.3.1.10). Catalysed by enoyl-[acyl-carrier protein] reductase I: C6571_14310.
Step 21: Dodecanoyl-[acyl-carrier protein] + Malonyl-[acyl-carrier protein] <=> 3-Oxotetradecanoyl-[acp]. Dodecanoyl-[acyl-carrier protein] + Malonyl-[acyl-carrier protein] <=> 3-Oxotetradecanoyl-[acp] + CO2 + Acyl-carrier protein (R04726, EC 2.3.1.179, 2.3.1.41). Catalysed by 3-oxoacyl-[acyl-carrier-protein] synthase I: C6571_09900; 3-oxoacyl-[acyl-carrier-protein] synthase II: fabF.
Step 22: 3-Oxotetradecanoyl-[acp] <=> (3R)-3-Hydroxytetradecanoyl-[acyl-carrier protein]. (3R)-3-Hydroxytetradecanoyl-[acyl-carrier protein] + NADP+ <=> 3-Oxotetradecanoyl-[acp] + NADPH + H+ (R04566, EC 1.1.1.100). Catalysed by 3-oxoacyl-[acyl-carrier protein] reductase: C6571_00870, C6571_02145, fabG, C6571_10555.
Step 23: (3R)-3-Hydroxytetradecanoyl-[acyl-carrier protein] <=> trans-Tetradec-2-enoyl-[acp]. (3R)-3-Hydroxytetradecanoyl-[acyl-carrier protein] <=> trans-Tetradec-2-enoyl-[acp] + H2O (R04568, EC 4.2.1.59). Catalysed by 3-hydroxyacyl-[acyl-carrier protein] dehydratase / trans-2-decenoyl-[acyl-carrier protein] isomerase: C6571_09895; 3-hydroxyacyl-[acyl-carrier-protein] dehydratase: fabZ.
Step 24: trans-Tetradec-2-enoyl-[acp] <=> Tetradecanoyl-[acp]. Tetradecanoyl-[acp] + NAD+ <=> trans-Tetradec-2-enoyl-[acp] + NADH + H+ (R04966, EC 1.3.1.9). Catalysed by enoyl-[acyl-carrier protein] reductase I: C6571_14310. Alternatively: Tetradecanoyl-[acp] + NADP+ <=> trans-Tetradec-2-enoyl-[acp] + NADPH + H+ (R04967, EC 1.3.1.10). Catalysed by enoyl-[acyl-carrier protein] reductase I: C6571_14310.
Step 25: Tetradecanoyl-[acp] + Malonyl-[acyl-carrier protein] <=> 3-Oxohexadecanoyl-[acp]. Tetradecanoyl-[acp] + Malonyl-[acyl-carrier protein] <=> 3-Oxohexadecanoyl-[acp] + CO2 + Acyl-carrier protein (R04968, EC 2.3.1.179, 2.3.1.41). Catalysed by 3-oxoacyl-[acyl-carrier-protein] synthase I: C6571_09900; 3-oxoacyl-[acyl-carrier-protein] synthase II: fabF.
Step 26: 3-Oxohexadecanoyl-[acp] <=> (3R)-3-Hydroxypalmitoyl-[acyl-carrier protein]. (3R)-3-Hydroxypalmitoyl-[acyl-carrier protein] + NADP+ <=> 3-Oxohexadecanoyl-[acp] + NADPH + H+ (R04543, EC 1.1.1.100). Catalysed by 3-oxoacyl-[acyl-carrier protein] reductase: C6571_00870, C6571_02145, fabG, C6571_10555.
Step 27: (3R)-3-Hydroxypalmitoyl-[acyl-carrier protein] <=> trans-Hexadec-2-enoyl-[acp]. (3R)-3-Hydroxypalmitoyl-[acyl-carrier protein] <=> trans-Hexadec-2-enoyl-[acp] + H2O (R04544, EC 4.2.1.59). Catalysed by 3-hydroxyacyl-[acyl-carrier protein] dehydratase / trans-2-decenoyl-[acyl-carrier protein] isomerase: C6571_09895; 3-hydroxyacyl-[acyl-carrier-protein] dehydratase: fabZ.
Step 28: trans-Hexadec-2-enoyl-[acp] <=> Hexadecanoyl-[acp]. Hexadecanoyl-[acp] + NAD+ <=> trans-Hexadec-2-enoyl-[acp] + NADH + H+ (R04969, EC 1.3.1.9). Catalysed by enoyl-[acyl-carrier protein] reductase I: C6571_14310. Alternatively: Hexadecanoyl-[acp] + NADP+ <=> trans-Hexadec-2-enoyl-[acp] + NADPH + H+ (R04970, EC 1.3.1.10). Catalysed by enoyl-[acyl-carrier protein] reductase I: C6571_14310.

## beta-Oxidation (module M00087, complete in this genome)
Step 1: Palmitoyl-CoA <=> trans-Hexadec-2-enoyl-CoA. Palmitoyl-CoA + FAD <=> trans-Hexadec-2-enoyl-CoA + FADH2 (R01279, EC 1.3.8.7). Catalysed by acyl-CoA dehydrogenase: C6571_01220, C6571_03335, C6571_06340, C6571_11495, C6571_16865, C6571_17255, C6571_17270.
Step 2: trans-Hexadec-2-enoyl-CoA <=> (S)-3-Hydroxyhexadecanoyl-CoA. (S)-3-Hydroxyhexadecanoyl-CoA <=> trans-Hexadec-2-enoyl-CoA + H2O (R04738, EC 4.2.1.17). Catalysed by enoyl-CoA hydratase: C6571_11115; 3-hydroxyacyl-CoA dehydrogenase / enoyl-CoA hydratase / 3-hydroxybutyryl-CoA epimerase: C6571_04840, C6571_17260.
Step 3: (S)-3-Hydroxyhexadecanoyl-CoA <=> 3-Oxopalmitoyl-CoA. (S)-3-Hydroxyhexadecanoyl-CoA + NAD+ <=> 3-Oxopalmitoyl-CoA + NADH + H+ (R04737, EC 1.1.1.35). Catalysed by 3-hydroxyacyl-CoA dehydrogenase / enoyl-CoA hydratase / 3-hydroxybutyryl-CoA epimerase: C6571_04840, C6571_17260; 3-hydroxyacyl-CoA dehydrogenase: C6571_04895, C6571_16375.
Step 4: 3-Oxopalmitoyl-CoA <=> Tetradecanoyl-CoA + Acetyl-CoA. Tetradecanoyl-CoA + Acetyl-CoA <=> CoA + 3-Oxopalmitoyl-CoA (R03991, EC 2.3.1.16). Catalysed by acetyl-CoA acyltransferase: C6571_08410, C6571_16385, C6571_04885.
Step 5: Tetradecanoyl-CoA <=> trans-Tetradec-2-enoyl-CoA. Tetradecanoyl-CoA + FAD <=> trans-Tetradec-2-enoyl-CoA + FADH2 (R03990, EC 1.3.8.7). Catalysed by acyl-CoA dehydrogenase: C6571_01220, C6571_03335, C6571_06340, C6571_11495, C6571_16865, C6571_17255, C6571_17270.
Step 6: trans-Tetradec-2-enoyl-CoA <=> (S)-3-Hydroxytetradecanoyl-CoA. (S)-3-Hydroxytetradecanoyl-CoA <=> trans-Tetradec-2-enoyl-CoA + H2O (R04740, EC 4.2.1.17). Catalysed by enoyl-CoA hydratase: C6571_11115; 3-hydroxyacyl-CoA dehydrogenase / enoyl-CoA hydratase / 3-hydroxybutyryl-CoA epimerase: C6571_04840, C6571_17260.
Step 7: (S)-3-Hydroxytetradecanoyl-CoA <=> 3-Oxotetradecanoyl-CoA. (S)-3-Hydroxytetradecanoyl-CoA + NAD+ <=> 3-Oxotetradecanoyl-CoA + NADH (R04739, EC 1.1.1.35). Catalysed by 3-hydroxyacyl-CoA dehydrogenase / enoyl-CoA hydratase / 3-hydroxybutyryl-CoA epimerase: C6571_04840, C6571_17260; 3-hydroxyacyl-CoA dehydrogenase: C6571_04895, C6571_16375.
Step 8: 3-Oxotetradecanoyl-CoA <=> Lauroyl-CoA + Acetyl-CoA. Lauroyl-CoA + Acetyl-CoA <=> CoA + 3-Oxotetradecanoyl-CoA (R03858, EC 2.3.1.16). Catalysed by acetyl-CoA acyltransferase: C6571_08410, C6571_16385, C6571_04885.
Step 9: Lauroyl-CoA <=> 2-trans-Dodecenoyl-CoA. Lauroyl-CoA + FAD <=> 2-trans-Dodecenoyl-CoA + FADH2 (R03857, EC 1.3.8.7). Catalysed by acyl-CoA dehydrogenase: C6571_01220, C6571_03335, C6571_06340, C6571_11495, C6571_16865, C6571_17255, C6571_17270.
Step 10: 2-trans-Dodecenoyl-CoA <=> (S)-3-Hydroxydodecanoyl-CoA. (S)-3-Hydroxydodecanoyl-CoA <=> 2-trans-Dodecenoyl-CoA + H2O (R04170, EC 4.2.1.17). Catalysed by enoyl-CoA hydratase: C6571_11115; 3-hydroxyacyl-CoA dehydrogenase / enoyl-CoA hydratase / 3-hydroxybutyryl-CoA epimerase: C6571_04840, C6571_17260.
Step 11: (S)-3-Hydroxydodecanoyl-CoA <=> 3-Oxododecanoyl-CoA. (S)-3-Hydroxydodecanoyl-CoA + NAD+ <=> 3-Oxododecanoyl-CoA + NADH + H+ (R04741, EC 1.1.1.35). Catalysed by 3-hydroxyacyl-CoA dehydrogenase / enoyl-CoA hydratase / 3-hydroxybutyryl-CoA epimerase: C6571_04840, C6571_17260; 3-hydroxyacyl-CoA dehydrogenase: C6571_04895, C6571_16375.
Step 12: 3-Oxododecanoyl-CoA <=> Decanoyl-CoA + Acetyl-CoA. Decanoyl-CoA + Acetyl-CoA <=> CoA + 3-Oxododecanoyl-CoA (R04742, EC 2.3.1.16). Catalysed by acetyl-CoA acyltransferase: C6571_08410, C6571_16385, C6571_04885.
Step 13: Decanoyl-CoA <=> trans-Dec-2-enoyl-CoA. Decanoyl-CoA + FAD <=> trans-Dec-2-enoyl-CoA + FADH2 (R04754, EC 1.3.8.7). Catalysed by acyl-CoA dehydrogenase: C6571_01220, C6571_03335, C6571_06340, C6571_11495, C6571_16865, C6571_17255, C6571_17270.
Step 14: trans-Dec-2-enoyl-CoA <=> (S)-Hydroxydecanoyl-CoA. (S)-Hydroxydecanoyl-CoA <=> trans-Dec-2-enoyl-CoA + H2O (R04744, EC 4.2.1.17). Catalysed by enoyl-CoA hydratase: C6571_11115; 3-hydroxyacyl-CoA dehydrogenase / enoyl-CoA hydratase / 3-hydroxybutyryl-CoA epimerase: C6571_04840, C6571_17260.
Step 15: (S)-Hydroxydecanoyl-CoA <=> 3-Oxodecanoyl-CoA. (S)-Hydroxydecanoyl-CoA + NAD+ <=> 3-Oxodecanoyl-CoA + NADH + H+ (R04743, EC 1.1.1.35). Catalysed by 3-hydroxyacyl-CoA dehydrogenase: C6571_04895, C6571_16375.
Step 16: 3-Oxodecanoyl-CoA <=> Octanoyl-CoA + Acetyl-CoA. Octanoyl-CoA + Acetyl-CoA <=> CoA + 3-Oxodecanoyl-CoA (R03778, EC 2.3.1.16). Catalysed by acetyl-CoA acyltransferase: C6571_08410, C6571_16385, C6571_04885.
Step 17: Octanoyl-CoA <=> trans-Oct-2-enoyl-CoA. Octanoyl-CoA + FAD <=> trans-Oct-2-enoyl-CoA + FADH2 (R03777, EC 1.3.8.7). Catalysed by acyl-CoA dehydrogenase: C6571_01220, C6571_03335, C6571_06340, C6571_11495, C6571_16865, C6571_17255, C6571_17270.
Step 18: trans-Oct-2-enoyl-CoA <=> (S)-3-Hydroxyoctanoyl-CoA. (S)-3-Hydroxyoctanoyl-CoA <=> trans-Oct-2-enoyl-CoA + H2O (R04746, EC 4.2.1.17). Catalysed by enoyl-CoA hydratase: C6571_11115; 3-hydroxyacyl-CoA dehydrogenase / enoyl-CoA hydratase / 3-hydroxybutyryl-CoA epimerase: C6571_04840, C6571_17260.
Step 19: (S)-3-Hydroxyoctanoyl-CoA <=> 3-Oxooctanoyl-CoA. (S)-3-Hydroxyoctanoyl-CoA + NAD+ <=> 3-Oxooctanoyl-CoA + NADH + H+ (R04745, EC 1.1.1.35). Catalysed by 3-hydroxyacyl-CoA dehydrogenase / enoyl-CoA hydratase / 3-hydroxybutyryl-CoA epimerase: C6571_04840, C6571_17260; 3-hydroxyacyl-CoA dehydrogenase: C6571_04895, C6571_16375.
Step 20: 3-Oxooctanoyl-CoA <=> Hexanoyl-CoA + Acetyl-CoA. Hexanoyl-CoA + Acetyl-CoA <=> CoA + 3-Oxooctanoyl-CoA (R04747, EC 2.3.1.16). Catalysed by acetyl-CoA acyltransferase: C6571_08410, C6571_16385, C6571_04885.
Step 21: Hexanoyl-CoA <=> trans-Hex-2-enoyl-CoA. Hexanoyl-CoA + FAD <=> trans-Hex-2-enoyl-CoA + FADH2 (R04751, EC 1.3.8.1, 1.3.8.7). Catalysed by butyryl-CoA dehydrogenase: C6571_10305; acyl-CoA dehydrogenase: C6571_01220, C6571_03335, C6571_06340, C6571_11495, C6571_16865, C6571_17255, C6571_17270.
Step 22: trans-Hex-2-enoyl-CoA <=> (S)-Hydroxyhexanoyl-CoA. (S)-Hydroxyhexanoyl-CoA <=> trans-Hex-2-enoyl-CoA + H2O (R04749, EC 4.2.1.17). Catalysed by enoyl-CoA hydratase: C6571_11115; 3-hydroxyacyl-CoA dehydrogenase / enoyl-CoA hydratase / 3-hydroxybutyryl-CoA epimerase: C6571_04840, C6571_17260.
Step 23: (S)-Hydroxyhexanoyl-CoA <=> 3-Oxohexanoyl-CoA. (S)-Hydroxyhexanoyl-CoA + NAD+ <=> 3-Oxohexanoyl-CoA + NADH + H+ (R04748, EC 1.1.1.35). Catalysed by 3-hydroxyacyl-CoA dehydrogenase / enoyl-CoA hydratase / 3-hydroxybutyryl-CoA epimerase: C6571_04840, C6571_17260; 3-hydroxyacyl-CoA dehydrogenase: C6571_04895, C6571_16375.
Step 24: 3-Oxohexanoyl-CoA <=> Butanoyl-CoA + Acetyl-CoA. Acetyl-CoA + Butanoyl-CoA <=> CoA + 3-Oxohexanoyl-CoA (R01177, EC 2.3.1.16, 2.3.1.9). Catalysed by acetyl-CoA C-acetyltransferase: C6571_04835, C6571_08410, C6571_08445, C6571_10295, C6571_14860, C6571_16110, C6571_16385, C6571_17265, C6571_18945; acetyl-CoA acyltransferase: C6571_08410, C6571_16385, C6571_04885.
Step 25: Butanoyl-CoA <=> Crotonoyl-CoA. Butanoyl-CoA + FAD <=> FADH2 + Crotonoyl-CoA (R01175, EC 1.3.8.1, 1.3.8.7). Catalysed by butyryl-CoA dehydrogenase: C6571_10305; acyl-CoA dehydrogenase: C6571_01220, C6571_03335, C6571_06340, C6571_11495, C6571_16865, C6571_17255, C6571_17270.
Step 26: Crotonoyl-CoA <=> (S)-3-Hydroxybutanoyl-CoA. (S)-3-Hydroxybutanoyl-CoA <=> Crotonoyl-CoA + H2O (R03026, EC 4.2.1.150, 4.2.1.17). Catalysed by enoyl-CoA hydratase: C6571_11115; short-chain-enoyl-CoA hydratase: C6571_14840; 3-hydroxyacyl-CoA dehydrogenase / enoyl-CoA hydratase / 3-hydroxybutyryl-CoA epimerase: C6571_04840, C6571_17260.
Step 27: (S)-3-Hydroxybutanoyl-CoA <=> Acetoacetyl-CoA. (S)-3-Hydroxybutanoyl-CoA + NAD+ <=> Acetoacetyl-CoA + NADH + H+ (R01975, EC 1.1.1.35). Catalysed by 3-hydroxyacyl-CoA dehydrogenase / enoyl-CoA hydratase / 3-hydroxybutyryl-CoA epimerase: C6571_04840, C6571_17260; 3-hydroxyacyl-CoA dehydrogenase: C6571_04895, C6571_16375.
Step 28: Acetoacetyl-CoA <=> Acetyl-CoA. 2 Acetyl-CoA <=> CoA + Acetoacetyl-CoA (R00238, EC 2.3.1.16, 2.3.1.9). Catalysed by acetyl-CoA C-acetyltransferase: C6571_04835, C6571_08410, C6571_08445, C6571_10295, C6571_14860, C6571_16110, C6571_16385, C6571_17265, C6571_18945; acetyl-CoA acyltransferase: C6571_08410, C6571_16385, C6571_04885.

## Catechol meta-cleavage, catechol => acetyl-CoA / 4-methylcatechol => propanoyl-CoA (module M00569, complete in this genome)
Step 1: Catechol <=> 2-Hydroxymuconate semialdehyde. Catechol + Oxygen <=> 2-Hydroxymuconate semialdehyde (R00816, EC 1.13.11.2). Catalysed by catechol 2,3-dioxygenase: C6571_13600, C6571_19165.
Step 2: 2-Hydroxymuconate semialdehyde <=> 2-Hydroxymuconate. 2-Hydroxymuconate semialdehyde + NAD+ + H2O <=> 2-Hydroxymuconate + NADH + H+ (R02762, EC 1.2.1.85). Catalysed by aminomuconate-semialdehyde/2-hydroxymuconate-6-semialdehyde dehydrogenase: C6571_13610.
Step 3: 2-Hydroxymuconate <=> gamma-Oxalocrotonate (R03966, EC 5.3.2.6). Catalysed by 4-oxalocrotonate tautomerase: C6571_05795, C6571_13635.
Step 4: gamma-Oxalocrotonate <=> 2-Hydroxy-2,4-pentadienoate. gamma-Oxalocrotonate <=> 2-Hydroxy-2,4-pentadienoate + CO2 (R02602, EC 4.1.1.77). Catalysed by 2-oxo-3-hexenedioate decarboxylase: dmpH (C6571_13630).
* Alternative to steps 2-4: 2-Hydroxymuconate semialdehyde <=> 2-Hydroxy-2,4-pentadienoate. 2-Hydroxy-2,4-pentadienoate + Formate <=> 2-Hydroxymuconate semialdehyde + H2O (R02604, EC 3.7.1.9). Catalysed by 2-hydroxymuconate-semialdehyde hydrolase: C6571_19105.
Step 5: 2-Hydroxy-2,4-pentadienoate <=> 4-Hydroxy-2-oxopentanoate. 2-Hydroxy-2,4-pentadienoate + H2O <=> 4-Hydroxy-2-oxopentanoate (R02601, EC 4.2.1.80). Catalysed by 2-keto-4-pentenoate hydratase: C6571_19100; 2-oxopent-4-enoate/cis-2-oxohex-4-enoate hydratase: dmpE (C6571_13615).
Step 6: 4-Hydroxy-2-oxopentanoate <=> Pyruvate + Acetaldehyde. Acetaldehyde + Pyruvate <=> 4-Hydroxy-2-oxopentanoate (R00750, EC 4.1.3.39). Catalysed by 4-hydroxy 2-oxovalerate aldolase: dmpG (C6571_19090); 4-hydroxy-2-oxovalerate/4-hydroxy-2-oxohexanoate aldolase: dmpG (C6571_13625).
Step 7: Acetaldehyde <=> Acetyl-CoA. Acetaldehyde + CoA + NAD+ <=> Acetyl-CoA + NADH + H+ (R00228, EC 1.2.1.10). Catalysed by acetaldehyde dehydrogenase: C6571_19095; acetaldehyde/propanal dehydrogenase: C6571_13620.
Step 8: New starting compound: 4-Methylcatechol <=> 2-Hydroxy-5-methyl-cis,cis-muconic semialdehyde. 4-Methylcatechol + Oxygen <=> 2-Hydroxy-5-methyl-cis,cis-muconic semialdehyde (R05295, EC 1.13.11.2). Catalysed by catechol 2,3-dioxygenase: C6571_13600, C6571_19165.
Step 9: 2-Hydroxy-5-methyl-cis,cis-muconic semialdehyde <=> 2-Hydroxy-5-methyl-cis,cis-muconate. 2-Hydroxy-5-methyl-cis,cis-muconic semialdehyde + NAD+ + H2O <=> 2-Hydroxy-5-methyl-cis,cis-muconate + NADH + H+ (R05353, EC 1.2.1.85). Catalysed by aminomuconate-semialdehyde/2-hydroxymuconate-6-semialdehyde dehydrogenase: C6571_13610.
Step 10: 2-Hydroxy-5-methyl-cis,cis-muconate <=> 2-Oxo-5-methyl-cis-muconate (R05389, EC 5.3.2.6). Catalysed by 4-oxalocrotonate tautomerase: C6571_05795, C6571_13635.
Step 11: 2-Oxo-5-methyl-cis-muconate <=> 2-Hydroxy-cis-hex-2,4-dienoate. 2-Oxo-5-methyl-cis-muconate <=> 2-Hydroxy-cis-hex-2,4-dienoate + CO2 (R05374, EC 4.1.1.77). Catalysed by 2-oxo-3-hexenedioate decarboxylase: dmpH.
* Alternative to steps 9-11: 2-Hydroxy-5-methyl-cis,cis-muconic semialdehyde <=> 2-Hydroxy-cis-hex-2,4-dienoate. 2-Hydroxy-5-methyl-cis,cis-muconic semialdehyde + H2O <=> Formate + 2-Hydroxy-cis-hex-2,4-dienoate (R05865, EC 3.7.1.9). Catalysed by 2-hydroxymuconate-semialdehyde hydrolase: C6571_19105.
Step 12: 2-Hydroxy-cis-hex-2,4-dienoate <=> 4-Hydroxy-2-oxohexanoic acid. 2-Hydroxy-cis-hex-2,4-dienoate + H2O <=> 4-Hydroxy-2-oxohexanoic acid (R05864, EC 4.2.1.132). Catalysed by 2-oxopent-4-enoate/cis-2-oxohex-4-enoate hydratase: dmpE.
Step 13: 4-Hydroxy-2-oxohexanoic acid <=> Pyruvate + Propanal. Propanal + Pyruvate <=> 4-Hydroxy-2-oxohexanoic acid (R05298, EC 4.1.3.43). Catalysed by 4-hydroxy-2-oxovalerate/4-hydroxy-2-oxohexanoate aldolase: dmpG.
Step 14: Propanal <=> Propanoyl-CoA. Propanal + NAD+ + CoA <=> Propanoyl-CoA + NADH + H+ (R09097, EC 1.2.1.87). Catalysed by acetaldehyde/propanal dehydrogenase: C6571_13620.

## Tetrahydrofolate biosynthesis, GTP => THF (module M00126, complete in this genome)
Step 1: GTP <=> Formamidopyrimidine nucleoside triphosphate. GTP + H2O <=> Formamidopyrimidine nucleoside triphosphate (R00428, EC 3.5.4.16). Catalysed by GTP cyclohydrolase IA: C6571_03780.
Step 2: Formamidopyrimidine nucleoside triphosphate <=> 2,5-Diaminopyrimidine nucleoside triphosphate. Formamidopyrimidine nucleoside triphosphate + H2O <=> 2,5-Diaminopyrimidine nucleoside triphosphate + Formate (R05046, EC 3.5.4.16). Catalysed by GTP cyclohydrolase IA: C6571_03780.
Step 3: 2,5-Diaminopyrimidine nucleoside triphosphate <=> 2,5-Diamino-6-(5'-triphosphoryl-3',4'-trihydroxy-2'-oxopentyl)-amino-4-oxopyrimidine (R05048, EC 3.5.4.16). Catalysed by GTP cyclohydrolase IA: C6571_03780.
Step 4: 2,5-Diamino-6-(5'-triphosphoryl-3',4'-trihydroxy-2'-oxopentyl)-amino-4-oxopyrimidine <=> 7,8-Dihydroneopterin 3'-triphosphate. 7,8-Dihydroneopterin 3'-triphosphate + H2O <=> 2,5-Diamino-6-(5'-triphosphoryl-3',4'-trihydroxy-2'-oxopentyl)-amino-4-oxopyrimidine (R04639, EC 3.5.4.16). Catalysed by GTP cyclohydrolase IA: C6571_03780.
Step 5: 7,8-Dihydroneopterin 3'-triphosphate <=> Dihydroneopterin phosphate. 7,8-Dihydroneopterin 3'-triphosphate + H2O <=> Dihydroneopterin phosphate + Diphosphate (R04638, EC 3.6.1.67). Catalysed by dihydroneopterin triphosphate diphosphatase: C6571_03800.
Step 6: Dihydroneopterin phosphate <=> 7,8-Dihydroneopterin. Reaction R04621. No gene is listed for this step.
* Alternative to steps 5-6: 7,8-Dihydroneopterin 3'-triphosphate <=> 7,8-Dihydroneopterin. 7,8-Dihydroneopterin 3'-triphosphate + 3 H2O <=> 7,8-Dihydroneopterin + 3 Orthophosphate (R04620, EC 3.1.3.1). Catalysed by alkaline phosphatase D: C6571_13870.
Step 7: 7,8-Dihydroneopterin <=> 6-(Hydroxymethyl)-7,8-dihydropterin. 7,8-Dihydroneopterin <=> Glycolaldehyde + 6-(Hydroxymethyl)-7,8-dihydropterin (R03504, EC 4.1.2.25). Catalysed by 7,8-dihydroneopterin aldolase/epimerase/oxygenase: C6571_09705, C6571_09710.
Step 8: 6-(Hydroxymethyl)-7,8-dihydropterin <=> 6-Hydroxymethyl-7,8-dihydropterin diphosphate. ATP + 6-(Hydroxymethyl)-7,8-dihydropterin <=> AMP + 6-Hydroxymethyl-7,8-dihydropterin diphosphate (R03503, EC 2.7.6.3). Catalysed by 2-amino-4-hydroxy-6-hydroxymethyldihydropteridine diphosphokinase: folK (C6571_01800).
Step 9: From the product of step 7: 6-(Hydroxymethyl)-7,8-dihydropterin <=> Dihydropteroate. 6-(Hydroxymethyl)-7,8-dihydropterin + 4-Aminobenzoate <=> Dihydropteroate + H2O (R03066, EC 2.5.1.15). Catalysed by dihydropteroate synthase: folP (C6571_00995); dihydropteroate synthase type 1: C6571_18330.
Step 10: From the product of step 8: 6-Hydroxymethyl-7,8-dihydropterin diphosphate <=> Dihydropteroate. 6-Hydroxymethyl-7,8-dihydropterin diphosphate + 4-Aminobenzoate <=> Diphosphate + Dihydropteroate (R03067, EC 2.5.1.15). Catalysed by dihydropteroate synthase: folP; dihydropteroate synthase type 1: C6571_18330.
Step 11: Dihydropteroate <=> Dihydrofolate. ATP + Dihydropteroate + L-Glutamate <=> ADP + Orthophosphate + Dihydrofolate (R02237, EC 6.3.2.12, 6.3.2.17). Catalysed by dihydrofolate synthase / folylpolyglutamate synthase: C6571_00835.
Step 12: Dihydrofolate <=> Tetrahydrofolate. Tetrahydrofolate + NAD+ <=> Dihydrofolate + NADH + H+ (R00936, EC 1.5.1.3). Catalysed by dihydrofolate reductase: C6571_15235. Alternatively: Tetrahydrofolate + NADP+ <=> Dihydrofolate + NADPH + H+ (R00939, EC 1.5.1.3). Catalysed by dihydrofolate reductase: C6571_15235.

## Citrate cycle (TCA cycle, Krebs cycle) (module M00009, complete in this genome)
Step 1: Acetyl-CoA + Oxaloacetate <=> Citrate. Citrate + CoA <=> Acetyl-CoA + H2O + Oxaloacetate (R00351, EC 2.3.3.1). Catalysed by citrate synthase: gltA (C6571_12550).
Step 2: Citrate <=> Isocitrate. Citrate <=> cis-Aconitate + H2O (R01325, EC 4.2.1.3). Catalysed by aconitate hydratase: acnA (C6571_03565); aconitate hydratase 2 / 2-methylisocitrate dehydratase: acnB (C6571_12600). Then: Isocitrate <=> cis-Aconitate + H2O (R01900, EC 4.2.1.3). Catalysed by aconitate hydratase: acnA; aconitate hydratase 2 / 2-methylisocitrate dehydratase: acnB. Alternatively: Citrate <=> Isocitrate (R01324, EC 4.2.1.3). Catalysed by aconitate hydratase: acnA; aconitate hydratase 2 / 2-methylisocitrate dehydratase: acnB.
Step 3: Isocitrate <=> 2-Oxoglutarate. Isocitrate + NADP+ <=> Oxalosuccinate + NADPH + H+ (R01899, EC 1.1.1.42). Catalysed by isocitrate dehydrogenase: C6571_15595, C6571_15610. Then: Oxalosuccinate <=> 2-Oxoglutarate + CO2 (R00268, EC 1.1.1.42). Catalysed by isocitrate dehydrogenase: C6571_15595, C6571_15610. Alternatively: Isocitrate + NADP+ <=> 2-Oxoglutarate + CO2 + NADPH + H+ (R00267, EC 1.1.1.42). Catalysed by isocitrate dehydrogenase: C6571_15595, C6571_15610.
Step 4: 2-Oxoglutarate + Enzyme N6-(lipoyl)lysine => [Dihydrolipoyllysine-residue succinyltransferase] S-succinyldihydrolipoyllysine. 2-Oxoglutarate + Thiamin diphosphate <=> 3-Carboxy-1-hydroxypropyl-ThPP + CO2 (R00621, EC 1.2.4.2). Catalysed by 2-oxoglutarate dehydrogenase E1 component: sucA (C6571_15105). Then: 3-Carboxy-1-hydroxypropyl-ThPP + Enzyme N6-(lipoyl)lysine <=> [Dihydrolipoyllysine-residue succinyltransferase] S-succinyldihydrolipoyllysine + Thiamin diphosphate (R03316, EC 1.2.4.2). Catalysed by 2-oxoglutarate dehydrogenase E1 component: sucA. Alternatively: 2-Oxoglutarate + Enzyme N6-(lipoyl)lysine <=> [Dihydrolipoyllysine-residue succinyltransferase] S-succinyldihydrolipoyllysine + CO2 (R01700, EC 1.2.4.2). Catalysed by 2-oxoglutarate dehydrogenase E1 component: sucA.
Step 5: [Dihydrolipoyllysine-residue succinyltransferase] S-succinyldihydrolipoyllysine => Succinyl-CoA + Enzyme N6-(dihydrolipoyl)lysine. Succinyl-CoA + Enzyme N6-(dihydrolipoyl)lysine <=> CoA + [Dihydrolipoyllysine-residue succinyltransferase] S-succinyldihydrolipoyllysine (R02570, EC 2.3.1.61). Catalysed by 2-oxoglutarate dehydrogenase E2 component (dihydrolipoamide succinyltransferase): C6571_15110.
Step 6: Enzyme N6-(dihydrolipoyl)lysine <=> Enzyme N6-(lipoyl)lysine. Enzyme N6-(dihydrolipoyl)lysine + NAD+ <=> Enzyme N6-(lipoyl)lysine + NADH + H+ (R07618, EC 1.8.1.4). Catalysed by dihydrolipoyl dehydrogenase: lpdA (C6571_03615), lpdA (C6571_15115), lpdA (C6571_15810), lpdA (C6571_17180), C6571_17490.
* Alternative to steps 4-5: 2-Oxoglutarate <=> Succinyl-CoA. 2 Reduced ferredoxin + Succinyl-CoA + CO2 + 2 H+ <=> 2 Oxidized ferredoxin + 2-Oxoglutarate + CoA (R01197, EC 1.2.7.11, 1.2.7.3). Catalysed by 2-oxoglutarate/2-oxoacid ferredoxin oxidoreductase subunit alpha: C6571_17850; 2-oxoglutarate/2-oxoacid ferredoxin oxidoreductase subunit beta: C6571_17855.
Step 7: Succinyl-CoA <=> Succinate. ATP + Succinate + CoA <=> ADP + Orthophosphate + Succinyl-CoA (R00405, EC 6.2.1.5). Catalysed by succinyl-CoA synthetase alpha subunit: C6571_08550; succinyl-CoA synthetase beta subunit: C6571_08545.
Step 8: Succinate <=> Fumarate. Quinone + Succinate <=> Hydroquinone + Fumarate (R02164, EC 1.3.5.1). Catalysed by succinate dehydrogenase flavoprotein subunit: C6571_12565; succinate dehydrogenase iron-sulfur subunit: sdhB (C6571_02590), sdhB (C6571_12560); succinate dehydrogenase cytochrome b subunit: sdhC (C6571_02580), sdhC (C6571_12575); succinate dehydrogenase membrane anchor subunit: sdhD (C6571_02585), sdhD (C6571_12570).
Step 9: Fumarate <=> (S)-Malate. (S)-Malate <=> Fumarate + H2O (R01082, EC 4.2.1.2). Catalysed by fumarate hydratase, class I: C6571_13185; fumarate hydratase, class II: fumC (C6571_13190).
Step 10: (S)-Malate <=> Oxaloacetate. (S)-Malate + NAD+ <=> Oxaloacetate + NADH + H+ (R00342, EC 1.1.1.37). Catalysed by malate dehydrogenase: C6571_12585.

## Heme biosynthesis, plants and bacteria, glutamate => heme (module M00121, complete in this genome)
Step 1: L-Glutamate <=> L-Glutamyl-tRNA(Glu). tRNA(Glu) + L-Glutamate + ATP <=> L-Glutamyl-tRNA(Glu) + Diphosphate + AMP (R05578, EC 6.1.1.17). Catalysed by glutamyl-tRNA synthetase: C6571_00810.
Step 2: L-Glutamyl-tRNA(Glu) <=> (S)-4-Amino-5-oxopentanoate. L-Glutamyl-tRNA(Glu) + NADPH + H+ <=> (S)-4-Amino-5-oxopentanoate + tRNA(Glu) + NADP+ (R04109, EC 1.2.1.70). Catalysed by glutamyl-tRNA reductase: C6571_03910.
Step 3: (S)-4-Amino-5-oxopentanoate <=> 5-Aminolevulinate. 5-Aminolevulinate <=> (S)-4-Amino-5-oxopentanoate (R02272, EC 5.4.3.8). Catalysed by glutamate-1-semialdehyde 2,1-aminomutase: hemL (C6571_11175).
